# Cardiolipin Biosynthesis CL(14:0/14:0/16:0/18:2(9Z,12Z)) (SMP0082694, PW083712)

Organism: Caenorhabditis elegans
Category: Metabolite Pathway / Metabolic

## Summary
Cardiolipin (CL) is an important component of the inner mitochondrial membrane where it constitutes about 20% of the total lipid composition. It is essential for the optimal function of numerous enzymes that are involved in mitochondrial energy metabolism (Wikipedia). Cardiolipin biosynthesis occurs mainly in the mitochondria, but there also exists an alternative synthesis route for CDP-diacylglycerol that takes place in the endoplasmic reticulum. This second route may supplement this pathway. All membrane-localized enzymes are coloured dark green in the image. First, dihydroxyacetone phosphate (or glycerone phosphate) from glycolysis is used by the cytosolic enzyme glycerol-3-phosphate dehydrogenase [NAD(+)] to synthesize sn-glycerol 3-phosphate. Second, the mitochondrial outer membrane enzyme glycerol-3-phosphate acyltransferase esterifies an acyl-group to the sn-1 position of sn-glycerol 3-phosphate to form 1-acyl-sn-glycerol 3-phosphate (lysophosphatidic acid or LPA). Third, the enzyme 1-acyl-sn-glycerol-3-phosphate acyltransferase converts LPA into phosphatidic acid (PA or 1,2-diacyl-sn-glycerol 3-phosphate) by esterifying an acyl-group to the sn-2 position of the glycerol backbone. PA is then transferred to the inner mitochondrial membrane to continue cardiolipin synthesis. Fourth, magnesium-dependent phosphatidate cytidylyltransferase catalyzes the conversion of PA into CDP-diacylglycerol. Fifth, CDP-diacylglycerol--glycerol-3-phosphate 3-phosphatidyltransferase synthesizes phosphatidylglycerophosphate (PGP). Sixth, phosphatidylglycerophosphatase and protein-tyrosine phosphatase dephosphorylates PGP to form phosphatidylglycerol (PG). Last, cardiolipin synthase catalyzes the synthesis of cardiolipin by transferring a phosphatidyl group from a second CDP-diacylglycerol to PG.

## Reactions
1. NADH + Dihydroxyacetone phosphate + Hydrogen Ion => NAD + Glycerol 3-phosphate; enzyme: Glycerol-3-phosphate dehydrogenase [NAD(+)], cytoplasmic (gpdh-2)
2. Tetradecanoyl-CoA + Glycerol 3-phosphate => Coenzyme A + LPA(14:0/0:0); enzyme: Probable glycerol-3-phosphate acyltransferase, mitochondrial (acl-6)
3. LPA(14:0/0:0) + Tetradecanoyl-CoA => Coenzyme A + PA(14:0/14:0); enzyme: Putative 1-acyl-sn-glycerol-3-phosphate acyltransferase acl-1 (acl-1)
4. Transport: PA(14:0/14:0) [Mitochondrial Outer Membrane] => PA(14:0/14:0) [Mitochondrial Inner Membrane]
5. PA(14:0/14:0) + Cytidine triphosphate => CDP-DG(14:0/14:0) + Pyrophosphate; enzyme: Phosphatidate cytidylyltransferase (cdgs-1); EC 2.7.7.41
6. CDP-DG(14:0/14:0) + Glycerol 3-phosphate => Cytidine monophosphate + PGP(14:0/14:0); enzyme: CDP-diacylglycerol--glycerol-3-phosphate 3-phosphatidyltransferase (pgs-1); EC 2.7.8.5
7. Water + PGP(14:0/14:0) => PG(14:0/14:0) + Phosphate; enzyme: Uncharacterized protein (F13D11.3)
8. CDP-DG(16:0/18:2(9Z,12Z)) + PG(14:0/14:0) => Cytidine monophosphate + CL(14:0/14:0/16:0/18:2(9Z,12Z)); enzyme: Probable cardiolipin synthase (CMP-forming) (crls-1)

## Linked pathways
Glycolysis via Dihydroxyacetone phosphate

## Proteins
Probable glycerol-3-phosphate dehydrogenase 2 (gpdh-2, P34517); Probable cardiolipin synthase (CMP-forming) (crls-1, O01916); Uncharacterized protein (F13D11.3, Q19388); CDP-diacylglycerol--glycerol-3-phosphate 3-phosphatidyltransferase (pgs-1, Q9BL79); Phosphatidate cytidylyltransferase (cdgs-1, P53439); Putative 1-acyl-sn-glycerol-3-phosphate acyltransferase acl-1 (acl-1, Q93841); Probable glycerol-3-phosphate acyltransferase, mitochondrial (acl-6, Q22949)

## Metabolites
CDP-DG(14:0/14:0); CDP-DG(16:0/18:2(9Z,12Z)); CL(14:0/14:0/16:0/18:2(9Z,12Z)); Coenzyme A; Cytidine monophosphate; Cytidine triphosphate; Dihydroxyacetone phosphate; Glycerol 3-phosphate; Hydrogen Ion; LPA(14:0/0:0); NAD; NADH; PA(14:0/14:0); PG(14:0/14:0); PGP(14:0/14:0); Phosphate; Pyrophosphate; Tetradecanoyl-CoA; Water

## References
PMID 22409430, PMID 28978773, PMID 26121959, PMID 7906398, PMID 9851916, PMID 24449268